Oxidative phosphorylation in Homo sapiens
Subsystem of ecModel_batch (SysBioChalmers/EnzymeConstrained_humanModels), a genome-scale metabolic model of Homo sapiens. It holds 95 reactions and 98 genes.

- H2O + PPi => pmet_HMR_3975 in the endoplasmic reticulum. (arm), encoded by LHPP or PPA2 or PRUNE1 or PPA1.
- pmet_HMR_3975 [endoplasmic reticulum] + 4.9759e-06 prot_Q9H008 [extracellular] => H+ [endoplasmic reticulum] + 2 Pi [endoplasmic reticulum]. (No1), encoded by LHPP.
- pmet_HMR_3975 [endoplasmic reticulum] + 4.9759e-06 prot_Q9H2U2 [extracellular] => H+ [endoplasmic reticulum] + 2 Pi [endoplasmic reticulum]. (No2), encoded by PPA2.
- pmet_HMR_3975 [endoplasmic reticulum] + 4.9759e-06 prot_Q86TP1 [extracellular] => H+ [endoplasmic reticulum] + 2 Pi [endoplasmic reticulum]. (No3), encoded by PRUNE1.
- pmet_HMR_3975 [endoplasmic reticulum] + 4.9759e-06 prot_Q15181 [extracellular] => H+ [endoplasmic reticulum] + 2 Pi [endoplasmic reticulum]. (No4), encoded by PPA1.
- FADH2 + ubiquinone => pmet_HMR_6911 in the mitochondria. (arm), encoded by ETFB or ETFA or SDHC or ETFDH.
- pmet_HMR_6911 [mitochondria] + 3.4125e-06 prot_P38117 [extracellular] => FAD [mitochondria] + ubiquinol [mitochondria]. (No1), encoded by ETFB.
- pmet_HMR_6911 [mitochondria] + 3.4125e-06 prot_P13804 [extracellular] => FAD [mitochondria] + ubiquinol [mitochondria]. (No2), encoded by ETFA.
- 3.4125e-06 prot_Q99643 [extracellular] + pmet_HMR_6911 [mitochondria] => FAD [mitochondria] + ubiquinol [mitochondria]. (No3), encoded by SDHC.
- pmet_HMR_6911 [mitochondria] + 3.4125e-06 prot_Q16134 [extracellular] => FAD [mitochondria] + ubiquinol [mitochondria]. (No4), encoded by ETFDH.
- ADP [mitochondria] + Pi [mitochondria] + 4 H+ [inner mitochondria] => pmet_HMR_6916 [mitochondria]. (arm), encoded by ATP5F1D or ATP5F1B or ATP5PB or ATPAF1 or ATP5F1E or DMAC2L or ATP5MC2 or ATP5F1A or ATP5MC3 or ATP5PF or ATP5MJ or ATP5MC1 or ATP5F1C or ATP5MG or ATP5PD or ATP5ME or ATPAF2 or ATP5MK or ATP5MF or ATP5PO or ATP5MGL.
- pmet_HMR_6916 [mitochondria] + 1.634e-05 prot_P30049 [extracellular] => ATP [mitochondria] + 4 H+ [mitochondria] + H2O [mitochondria]. (No1), encoded by ATP5F1D.
- pmet_HMR_6916 [mitochondria] + 1.634e-05 prot_P06576 [extracellular] => ATP [mitochondria] + 4 H+ [mitochondria] + H2O [mitochondria]. (No2), encoded by ATP5F1B.
- pmet_HMR_6916 [mitochondria] + 1.634e-05 prot_P24539 [extracellular] => ATP [mitochondria] + 4 H+ [mitochondria] + H2O [mitochondria]. (No3), encoded by ATP5PB.
- pmet_HMR_6916 [mitochondria] + 1.634e-05 prot_Q5TC12 [extracellular] => ATP [mitochondria] + 4 H+ [mitochondria] + H2O [mitochondria]. (No4), encoded by ATPAF1.
- pmet_HMR_6916 [mitochondria] + 1.634e-05 prot_P56381 [extracellular] => ATP [mitochondria] + 4 H+ [mitochondria] + H2O [mitochondria]. (No5), encoded by ATP5F1E.
- pmet_HMR_6916 [mitochondria] + 1.634e-05 prot_Q99766 [extracellular] => ATP [mitochondria] + 4 H+ [mitochondria] + H2O [mitochondria]. (No6), encoded by DMAC2L.
- pmet_HMR_6916 [mitochondria] + 1.634e-05 prot_Q06055 [extracellular] => ATP [mitochondria] + 4 H+ [mitochondria] + H2O [mitochondria]. (No7), encoded by ATP5MC2.
- pmet_HMR_6916 [mitochondria] + 1.634e-05 prot_P25705 [extracellular] => ATP [mitochondria] + 4 H+ [mitochondria] + H2O [mitochondria]. (No8), encoded by ATP5F1A.
- pmet_HMR_6916 [mitochondria] + 1.634e-05 prot_P48201 [extracellular] => ATP [mitochondria] + 4 H+ [mitochondria] + H2O [mitochondria]. (No9), encoded by ATP5MC3.
- pmet_HMR_6916 [mitochondria] + 1.634e-05 prot_P18859 [extracellular] => ATP [mitochondria] + 4 H+ [mitochondria] + H2O [mitochondria]. (No10), encoded by ATP5PF.
- pmet_HMR_6916 [mitochondria] + 1.634e-05 prot_P56378 [extracellular] => ATP [mitochondria] + 4 H+ [mitochondria] + H2O [mitochondria]. (No11), encoded by ATP5MJ.
- pmet_HMR_6916 [mitochondria] + 1.634e-05 prot_P05496 [extracellular] => ATP [mitochondria] + 4 H+ [mitochondria] + H2O [mitochondria]. (No12), encoded by ATP5MC1.
- pmet_HMR_6916 [mitochondria] + 1.634e-05 prot_P36542 [extracellular] => ATP [mitochondria] + 4 H+ [mitochondria] + H2O [mitochondria]. (No13), encoded by ATP5F1C.
- pmet_HMR_6916 [mitochondria] + 1.634e-05 prot_O75964 [extracellular] => ATP [mitochondria] + 4 H+ [mitochondria] + H2O [mitochondria]. (No14), encoded by ATP5MG.
- pmet_HMR_6916 [mitochondria] + 1.634e-05 prot_O75947 [extracellular] => ATP [mitochondria] + 4 H+ [mitochondria] + H2O [mitochondria]. (No15), encoded by ATP5PD.
- pmet_HMR_6916 [mitochondria] + 1.634e-05 prot_P56385 [extracellular] => ATP [mitochondria] + 4 H+ [mitochondria] + H2O [mitochondria]. (No16), encoded by ATP5ME.
- pmet_HMR_6916 [mitochondria] + 1.634e-05 prot_Q8N5M1 [extracellular] => ATP [mitochondria] + 4 H+ [mitochondria] + H2O [mitochondria]. (No17), encoded by ATPAF2.
- pmet_HMR_6916 [mitochondria] + 1.634e-05 prot_Q96IX5 [extracellular] => ATP [mitochondria] + 4 H+ [mitochondria] + H2O [mitochondria]. (No18), encoded by ATP5MK.
- pmet_HMR_6916 [mitochondria] + 1.634e-05 prot_P56134 [extracellular] => ATP [mitochondria] + 4 H+ [mitochondria] + H2O [mitochondria]. (No19), encoded by ATP5MF.
- pmet_HMR_6916 [mitochondria] + 1.634e-05 prot_P48047 [extracellular] => ATP [mitochondria] + 4 H+ [mitochondria] + H2O [mitochondria]. (No20), encoded by ATP5PO.
- pmet_HMR_6916 [mitochondria] + 1.634e-05 prot_Q7Z4Y8 [extracellular] => ATP [mitochondria] + 4 H+ [mitochondria] + H2O [mitochondria]. (No21), encoded by ATP5MGL.
- 5 H+ + NADH + ubiquinone => pmet_HMR_6921 in the mitochondria. (arm), encoded by NDUFAB1 or NDUFS1 or NDUFB4 or NDUFB2 or NDUFB7 or EARS2 or NDUFC1 or NDUFS8 or IK or NDUFS7 or NDUFB3 or NDUFA8 or NDUFA1 or NDUFA5 or NDUFA10 or NDUFA2 or NDUFB5 or NDUFA9 or NDUFB10 or NDUFS6 or NDUFB11 or NDUFB9 or NDUFC2 or NDUFS2 or NDUFV3 or NDUFS4 or NDUFB6 or NDUFB8 or ENSG00000167774 or NDUFV1 or NDUFS5 or NDUFA3 or NDUFA11 or NDUFV2 or NDUFB1 or NDUFA12 or NDUFA6 or COXFA4L2 or NDUFA13 or COXFA4 or NDUFS3.
- pmet_HMR_6921 [mitochondria] + 2.3742e-07 prot_O14561 [extracellular] => NAD+ [mitochondria] + ubiquinol [mitochondria] + 4 H+ [inner mitochondria]. (No1), encoded by NDUFAB1.
- pmet_HMR_6921 [mitochondria] + 2.3742e-07 prot_P28331 [extracellular] => NAD+ [mitochondria] + ubiquinol [mitochondria] + 4 H+ [inner mitochondria]. (No2), encoded by NDUFS1.
- pmet_HMR_6921 [mitochondria] + 2.3742e-07 prot_O95168 [extracellular] => NAD+ [mitochondria] + ubiquinol [mitochondria] + 4 H+ [inner mitochondria]. (No3), encoded by NDUFB4.
- pmet_HMR_6921 [mitochondria] + 2.3742e-07 prot_O95178 [extracellular] => NAD+ [mitochondria] + ubiquinol [mitochondria] + 4 H+ [inner mitochondria]. (No4), encoded by NDUFB2.
- pmet_HMR_6921 [mitochondria] + 2.3742e-07 prot_P17568 [extracellular] => NAD+ [mitochondria] + ubiquinol [mitochondria] + 4 H+ [inner mitochondria]. (No5), encoded by NDUFB7.
- 0.0002924 prot_Q5JPH6 [extracellular] + pmet_HMR_6921 [mitochondria] => NAD+ [mitochondria] + ubiquinol [mitochondria] + 4 H+ [inner mitochondria]. (No6), encoded by EARS2.
- pmet_HMR_6921 [mitochondria] + 2.3742e-07 prot_O43677 [extracellular] => NAD+ [mitochondria] + ubiquinol [mitochondria] + 4 H+ [inner mitochondria]. (No7), encoded by NDUFC1.
- pmet_HMR_6921 [mitochondria] + 2.3742e-07 prot_O00217 [extracellular] => NAD+ [mitochondria] + ubiquinol [mitochondria] + 4 H+ [inner mitochondria]. (No8), encoded by NDUFS8.
- pmet_HMR_6921 [mitochondria] + 2.3742e-07 prot_Q13123 [extracellular] => NAD+ [mitochondria] + ubiquinol [mitochondria] + 4 H+ [inner mitochondria]. (No9), encoded by IK.
- pmet_HMR_6921 [mitochondria] + 2.3742e-07 prot_O75251 [extracellular] => NAD+ [mitochondria] + ubiquinol [mitochondria] + 4 H+ [inner mitochondria]. (No10), encoded by NDUFS7.
- pmet_HMR_6921 [mitochondria] + 2.3742e-07 prot_O43676 [extracellular] => NAD+ [mitochondria] + ubiquinol [mitochondria] + 4 H+ [inner mitochondria]. (No11), encoded by NDUFB3.
- pmet_HMR_6921 [mitochondria] + 2.3742e-07 prot_P51970 [extracellular] => NAD+ [mitochondria] + ubiquinol [mitochondria] + 4 H+ [inner mitochondria]. (No12), encoded by NDUFA8.
- pmet_HMR_6921 [mitochondria] + 2.3742e-07 prot_O15239 [extracellular] => NAD+ [mitochondria] + ubiquinol [mitochondria] + 4 H+ [inner mitochondria]. (No13), encoded by NDUFA1.
- pmet_HMR_6921 [mitochondria] + 2.3742e-07 prot_Q16718 [extracellular] => NAD+ [mitochondria] + ubiquinol [mitochondria] + 4 H+ [inner mitochondria]. (No14), encoded by NDUFA5.
- pmet_HMR_6921 [mitochondria] + 2.3742e-07 prot_O95299 [extracellular] => NAD+ [mitochondria] + ubiquinol [mitochondria] + 4 H+ [inner mitochondria]. (No15), encoded by NDUFA10.
- pmet_HMR_6921 [mitochondria] + 2.3742e-07 prot_O43678 [extracellular] => NAD+ [mitochondria] + ubiquinol [mitochondria] + 4 H+ [inner mitochondria]. (No16), encoded by NDUFA2.
- pmet_HMR_6921 [mitochondria] + 2.3742e-07 prot_O43674 [extracellular] => NAD+ [mitochondria] + ubiquinol [mitochondria] + 4 H+ [inner mitochondria]. (No17), encoded by NDUFB5.
- pmet_HMR_6921 [mitochondria] + 2.3742e-07 prot_Q16795 [extracellular] => NAD+ [mitochondria] + ubiquinol [mitochondria] + 4 H+ [inner mitochondria]. (No18), encoded by NDUFA9.
- pmet_HMR_6921 [mitochondria] + 2.3742e-07 prot_O96000 [extracellular] => NAD+ [mitochondria] + ubiquinol [mitochondria] + 4 H+ [inner mitochondria]. (No19), encoded by NDUFB10.
- pmet_HMR_6921 [mitochondria] + 2.3742e-07 prot_O75380 [extracellular] => NAD+ [mitochondria] + ubiquinol [mitochondria] + 4 H+ [inner mitochondria]. (No20), encoded by NDUFS6.
- pmet_HMR_6921 [mitochondria] + 2.3742e-07 prot_Q9NX14 [extracellular] => NAD+ [mitochondria] + ubiquinol [mitochondria] + 4 H+ [inner mitochondria]. (No21), encoded by NDUFB11.
- pmet_HMR_6921 [mitochondria] + 2.3742e-07 prot_Q9Y6M9 [extracellular] => NAD+ [mitochondria] + ubiquinol [mitochondria] + 4 H+ [inner mitochondria]. (No22), encoded by NDUFB9.
- pmet_HMR_6921 [mitochondria] + 2.3742e-07 prot_O95298 [extracellular] => NAD+ [mitochondria] + ubiquinol [mitochondria] + 4 H+ [inner mitochondria]. (No23), encoded by NDUFC2.
- pmet_HMR_6921 [mitochondria] + 2.3742e-07 prot_O75306 [extracellular] => NAD+ [mitochondria] + ubiquinol [mitochondria] + 4 H+ [inner mitochondria]. (No24), encoded by NDUFS2.
- pmet_HMR_6921 [mitochondria] + 2.3742e-07 prot_P56181 [extracellular] => NAD+ [mitochondria] + ubiquinol [mitochondria] + 4 H+ [inner mitochondria]. (No25), encoded by NDUFV3.
- pmet_HMR_6921 [mitochondria] + 2.3742e-07 prot_O43181 [extracellular] => NAD+ [mitochondria] + ubiquinol [mitochondria] + 4 H+ [inner mitochondria]. (No26), encoded by NDUFS4.
- pmet_HMR_6921 [mitochondria] + 2.3742e-07 prot_O95139 [extracellular] => NAD+ [mitochondria] + ubiquinol [mitochondria] + 4 H+ [inner mitochondria]. (No27), encoded by NDUFB6.
- pmet_HMR_6921 [mitochondria] + 2.3742e-07 prot_O95169 [extracellular] => NAD+ [mitochondria] + ubiquinol [mitochondria] + 4 H+ [inner mitochondria]. (No28), encoded by NDUFB8.
- pmet_HMR_6921 [mitochondria] + 2.3742e-07 prot_P49821 [extracellular] => NAD+ [mitochondria] + ubiquinol [mitochondria] + 4 H+ [inner mitochondria]. (No29), encoded by NDUFV1.
- pmet_HMR_6921 [mitochondria] + 2.3742e-07 prot_O43920 [extracellular] => NAD+ [mitochondria] + ubiquinol [mitochondria] + 4 H+ [inner mitochondria]. (No30), encoded by NDUFS5.
- pmet_HMR_6921 [mitochondria] + 2.3742e-07 prot_O95167 [extracellular] => NAD+ [mitochondria] + ubiquinol [mitochondria] + 4 H+ [inner mitochondria]. (No31), encoded by NDUFA3.
- pmet_HMR_6921 [mitochondria] + 2.3742e-07 prot_Q86Y39 [extracellular] => NAD+ [mitochondria] + ubiquinol [mitochondria] + 4 H+ [inner mitochondria]. (No32), encoded by NDUFA11.
- pmet_HMR_6921 [mitochondria] + 2.3742e-07 prot_P19404 [extracellular] => NAD+ [mitochondria] + ubiquinol [mitochondria] + 4 H+ [inner mitochondria]. (No33), encoded by NDUFV2.
- pmet_HMR_6921 [mitochondria] + 2.3742e-07 prot_O75438 [extracellular] => NAD+ [mitochondria] + ubiquinol [mitochondria] + 4 H+ [inner mitochondria]. (No34), encoded by NDUFB1.
- pmet_HMR_6921 [mitochondria] + 2.3742e-07 prot_Q9UI09 [extracellular] => NAD+ [mitochondria] + ubiquinol [mitochondria] + 4 H+ [inner mitochondria]. (No35), encoded by NDUFA12.
- pmet_HMR_6921 [mitochondria] + 2.3742e-07 prot_P56556 [extracellular] => NAD+ [mitochondria] + ubiquinol [mitochondria] + 4 H+ [inner mitochondria]. (No36), encoded by NDUFA6.
- pmet_HMR_6921 [mitochondria] + 2.3742e-07 prot_Q9NRX3 [extracellular] => NAD+ [mitochondria] + ubiquinol [mitochondria] + 4 H+ [inner mitochondria]. (No37), encoded by COXFA4L2.
- pmet_HMR_6921 [mitochondria] + 2.3742e-07 prot_Q9P0J0 [extracellular] => NAD+ [mitochondria] + ubiquinol [mitochondria] + 4 H+ [inner mitochondria]. (No38), encoded by NDUFA13.
- pmet_HMR_6921 [mitochondria] + 2.3742e-07 prot_O00483 [extracellular] => NAD+ [mitochondria] + ubiquinol [mitochondria] + 4 H+ [inner mitochondria]. (No39), encoded by COXFA4.
- pmet_HMR_6921 [mitochondria] + 2.3742e-07 prot_O75489 [extracellular] => NAD+ [mitochondria] + ubiquinol [mitochondria] + 4 H+ [inner mitochondria]. (No40), encoded by NDUFS3.
- H2O + PPi => pmet_HMR_6912 in the mitochondria. (arm), encoded by LHPP or PPA2 or PRUNE1 or PPA1.
- 4.9759e-06 prot_Q9H008 [extracellular] + pmet_HMR_6912 [mitochondria] => H+ [mitochondria] + 2 Pi [mitochondria]. (No1), encoded by LHPP.
- 4.9759e-06 prot_Q9H2U2 [extracellular] + pmet_HMR_6912 [mitochondria] => H+ [mitochondria] + 2 Pi [mitochondria]. (No2), encoded by PPA2.
- 4.9759e-06 prot_Q86TP1 [extracellular] + pmet_HMR_6912 [mitochondria] => H+ [mitochondria] + 2 Pi [mitochondria]. (No3), encoded by PRUNE1.
- 4.9759e-06 prot_Q15181 [extracellular] + pmet_HMR_6912 [mitochondria] => H+ [mitochondria] + 2 Pi [mitochondria]. (No4), encoded by PPA1.
- FAD + ubiquinol => pmet_HMR_6911_REV in the mitochondria. (reversible) (arm), encoded by ETFB or ETFA or SDHC or ETFDH.
- 3.4125e-06 prot_P38117 [extracellular] + pmet_HMR_6911_REV [mitochondria] => FADH2 [mitochondria] + ubiquinone [mitochondria]. (reversible) (No1), encoded by ETFB.
- 3.4125e-06 prot_P13804 [extracellular] + pmet_HMR_6911_REV [mitochondria] => FADH2 [mitochondria] + ubiquinone [mitochondria]. (reversible) (No2), encoded by ETFA.
- 3.4125e-06 prot_Q99643 [extracellular] + pmet_HMR_6911_REV [mitochondria] => FADH2 [mitochondria] + ubiquinone [mitochondria]. (reversible) (No3), encoded by SDHC.
- 3.4125e-06 prot_Q16134 [extracellular] + pmet_HMR_6911_REV [mitochondria] => FADH2 [mitochondria] + ubiquinone [mitochondria]. (reversible) (No4), encoded by ETFDH.
- 4 ferrocytochrome C [mitochondria] + 8 H+ [mitochondria] + O2 [mitochondria] => 4 ferricytochrome C [mitochondria] + 2 H2O [mitochondria] + 4 H+ [inner mitochondria]. HMR_6914 (EC 1.9.3.1), encoded by COX15 or COX6A1 or COX7A2 or COX7A2L or COX6B1 or COX7C or COX4I2 or COX4I1 or COX7B or COX5B or COX17 or COX6A2 or COX6B2 or COX7A1 or COX6C or COX7B2 or COX8A or COX5A or COX8C.
- 2 ferricytochrome C + 2 H+ + ubiquinol => pmet_HMR_6918 in the mitochondria. (arm), encoded by UQCRC1 or UQCR11 or UQCRC2 or UQCRB or UQCRQ or UQCRFS1 or UQCRH or CYC1 or UQCR10.
- pmet_HMR_6918 [mitochondria] + 1.9841e-06 prot_P31930 [extracellular] => 2 ferrocytochrome C [mitochondria] + ubiquinone [mitochondria] + 4 H+ [inner mitochondria]. (No1), encoded by UQCRC1.
- 4 ferrocytochrome C [mitochondria] + 7.92 H+ [mitochondria] + O2 [mitochondria] => 4 ferricytochrome C [mitochondria] + 1.96 H2O [mitochondria] + 0.02 O2- [mitochondria] + 4 H+ [inner mitochondria]. CYOOm3i, encoded by COX6A1 or COX7A2 or COX7A2L or COX6B1 or COX7C or COX4I2 or COX4I1 or COX7B or COX5B or COX6A2 or COX6B2 or COX7A1 or COX6C or COX7B2 or COX8A or COX5A or COX8C.
- pmet_HMR_6918 [mitochondria] + 1.9841e-06 prot_O14957 [extracellular] => 2 ferrocytochrome C [mitochondria] + ubiquinone [mitochondria] + 4 H+ [inner mitochondria]. (No2), encoded by UQCR11.
- pmet_HMR_6918 [mitochondria] + 1.9841e-06 prot_P22695 [extracellular] => 2 ferrocytochrome C [mitochondria] + ubiquinone [mitochondria] + 4 H+ [inner mitochondria]. (No3), encoded by UQCRC2.
- pmet_HMR_6918 [mitochondria] + 1.9841e-06 prot_P14927 [extracellular] => 2 ferrocytochrome C [mitochondria] + ubiquinone [mitochondria] + 4 H+ [inner mitochondria]. (No4), encoded by UQCRB.
- pmet_HMR_6918 [mitochondria] + 1.9841e-06 prot_O14949 [extracellular] => 2 ferrocytochrome C [mitochondria] + ubiquinone [mitochondria] + 4 H+ [inner mitochondria]. (No5), encoded by UQCRQ.
- pmet_HMR_6918 [mitochondria] + 1.9841e-06 prot_P47985 [extracellular] => 2 ferrocytochrome C [mitochondria] + ubiquinone [mitochondria] + 4 H+ [inner mitochondria]. (No6), encoded by UQCRFS1.
- pmet_HMR_6918 [mitochondria] + 1.9841e-06 prot_P07919 [extracellular] => 2 ferrocytochrome C [mitochondria] + ubiquinone [mitochondria] + 4 H+ [inner mitochondria]. (No7), encoded by UQCRH.
- pmet_HMR_6918 [mitochondria] + 1.9841e-06 prot_P08574 [extracellular] => 2 ferrocytochrome C [mitochondria] + ubiquinone [mitochondria] + 4 H+ [inner mitochondria]. (No8), encoded by CYC1.
- pmet_HMR_6918 [mitochondria] + 1.9841e-06 prot_Q9UDW1 [extracellular] => 2 ferrocytochrome C [mitochondria] + ubiquinone [mitochondria] + 4 H+ [inner mitochondria]. (No9), encoded by UQCR10.

Genes: COX15, COX6A1, COX7A2, COX7A2L, COX6B1, COX7C, COX4I2, COX4I1, COX7B, COX5B, COX17, COX6A2, COX6B2, COX7A1, COX6C, COX7B2, COX8A, COX5A, COX8C, LHPP, PPA2, PRUNE1, PPA1, ETFB, ETFA, SDHC, ETFDH, ATP5F1D, ATP5F1B, ATP5PB, ATPAF1, ATP5F1E, DMAC2L, ATP5MC2, ATP5F1A, ATP5MC3, ATP5PF, ATP5MJ, ATP5MC1, ATP5F1C, ATP5MG, ATP5PD, ATP5ME, ATPAF2, ATP5MK, ATP5MF, ATP5PO, ATP5MGL, UQCRC1, UQCR11, UQCRC2, UQCRB, UQCRQ, UQCRFS1, UQCRH, CYC1, UQCR10, NDUFAB1, NDUFS1, NDUFB4, NDUFB2, NDUFB7, EARS2, NDUFC1, NDUFS8, IK, NDUFS7, NDUFB3, NDUFA8, NDUFA1, NDUFA5, NDUFA10, NDUFA2, NDUFB5, NDUFA9, NDUFB10, NDUFS6, NDUFB11, NDUFB9, NDUFC2, NDUFS2, NDUFV3, NDUFS4, NDUFB6, NDUFB8, ENSG00000167774, NDUFV1, NDUFS5, NDUFA3, NDUFA11, NDUFV2, NDUFB1, NDUFA12, NDUFA6, COXFA4L2, NDUFA13, COXFA4, NDUFS3